A KEGG organism pathway
Organism: Leishmania braziliensis (Eukaryotes > Protists > Euglenozoa > Kinetoplasts)
The steps and any description are KEGG's general ones. This genome's genes are matched to them by orthology.

[Reactions]
Hydrogen sulfide => L-Cysteine. O-Acetyl-L-serine + Hydrogen sulfide <=> L-Cysteine + Acetate (R00897, EC 2.5.1.47). Catalysed by cysteine synthase: LBRM_35_3820.

This pathway is Sulfur cycle - Leishmania braziliensis.
KEGG pathway lbz01320
Class: Pathway map
